One subsystem of Generated by homology with MetaCyc database (JunGeng/Microbiota-D3), a genome-scale metabolic model of Clostridium sp. HGF2: 3 reactions and 5 genes.

1. IMP dehydrogenase;inosine-5'-monophosphate dehydrogenase;inosine 5'-monophosphate dehydrogenase, EC 1.1.1.205
   IMP + NAD+ + H2O <-> NADH + H+ + XMP  (system)
   Genes: WP_008818512.1

2. GMP synthase;xanthosine-5'-phosphate:L-glutamine amido-ligase (AMP-forming), EC 6.3.5.2
   ATP + L-glutamine + H2O + XMP -> AMP + L-glutamate + GMP + diphosphate + 2 H+  (system)
   Genes: WP_008819350.1 or WP_009269538.1

3. GMP kinase;guanylate kinase, EC 2.7.4.8
   ATP + GMP <-> ADP + GDP  (system)
   Genes: WP_002608607.1 or WP_021420132.1

Genes: WP_008818512.1, WP_002608607.1, WP_021420132.1, WP_008819350.1, WP_009269538.1

Subsystem: guanosine ribonucleotides de novo biosynthesis